Pathway: Biosynthesis of amino acids - Rhodococcus sp. NyZ502
KEGG pathway rhny01230
Organism: Rhodococcus sp. NyZ502 (Prokaryotes > Bacteria > Actinomycetota > Rhodococcus)
Derived from the reference map by orthology, which does not show that the pathway is active here.
Only part of this genome's gene assignments is listed here.
Class: Pathway map

[Isoleucine biosynthesis, threonine => 2-oxobutanoate => isoleucine (module M00570, complete in this genome)]
(1) L-Threonine => 2-Oxobutanoate. Reaction R00996.
(2) 2-Oxobutanoate => (S)-2-Aceto-2-hydroxybutanoate. Pyruvate + 2-Oxobutanoate <=> (S)-2-Aceto-2-hydroxybutanoate + CO2 (R08648, EC 2.2.1.6). Catalysed by acetolactate synthase I/III small subunit: ilvN (ACBG85_11605).
(3) (S)-2-Aceto-2-hydroxybutanoate <=> (R)-3-Hydroxy-3-methyl-2-oxopentanoate (R05069, EC 1.1.1.86). Catalysed by ketol-acid reductoisomerase: ilvC (ACBG85_11610).
(4) (R)-3-Hydroxy-3-methyl-2-oxopentanoate => (R)-2,3-Dihydroxy-3-methylpentanoate. (R)-2,3-Dihydroxy-3-methylpentanoate + NADP+ <=> (R)-3-Hydroxy-3-methyl-2-oxopentanoate + NADPH + H+ (R05068, EC 1.1.1.86). Catalysed by ketol-acid reductoisomerase: ilvC.
(5) (R)-2,3-Dihydroxy-3-methylpentanoate => (S)-3-Methyl-2-oxopentanoic acid. (R)-2,3-Dihydroxy-3-methylpentanoate <=> (S)-3-Methyl-2-oxopentanoic acid + H2O (R05070, EC 4.2.1.9). Catalysed by dihydroxy-acid dehydratase: ilvD (ACBG85_11590), ilvD (ACBG85_23995).
(6) (S)-3-Methyl-2-oxopentanoic acid <=> L-Isoleucine. L-Isoleucine + 2-Oxoglutarate <=> (S)-3-Methyl-2-oxopentanoic acid + L-Glutamate (R02199, EC 2.6.1.42). Catalysed by branched-chain amino acid aminotransferase: ACBG85_16920.

[Shikimate pathway, phosphoenolpyruvate + erythrose-4P => chorismate (module M00022, complete in this genome)]
(1) Phosphoenolpyruvate + D-Erythrose 4-phosphate => 2-Dehydro-3-deoxy-D-arabino-heptonate 7-phosphate. Reaction R01826.
(2) 2-Dehydro-3-deoxy-D-arabino-heptonate 7-phosphate => 3-Dehydroquinate. 2-Dehydro-3-deoxy-D-arabino-heptonate 7-phosphate <=> 3-Dehydroquinate + Orthophosphate (R03083, EC 4.2.3.4). Catalysed by 3-dehydroquinate synthase: aroB (ACBG85_14015).
(3) 3-Dehydroquinate => 3-Dehydroshikimate. 3-Dehydroquinate <=> 3-Dehydroshikimate + H2O (R03084, EC 4.2.1.10). Catalysed by 3-dehydroquinate dehydratase II: aroQ (ACBG85_14020), aroQ (ACBG85_17965).
(4) 3-Dehydroshikimate => Shikimate. Reaction R02413.
(5) Shikimate => Shikimate 3-phosphate. Reaction R02412.
(6) Shikimate 3-phosphate => 5-O-(1-Carboxyvinyl)-3-phosphoshikimate. Phosphoenolpyruvate + Shikimate 3-phosphate <=> Orthophosphate + 5-O-(1-Carboxyvinyl)-3-phosphoshikimate (R03460, EC 2.5.1.19). Catalysed by 3-phosphoshikimate 1-carboxyvinyltransferase: aroA (ACBG85_10795).
(7) 5-O-(1-Carboxyvinyl)-3-phosphoshikimate => Chorismate. 5-O-(1-Carboxyvinyl)-3-phosphoshikimate <=> Chorismate + Orthophosphate (R01714, EC 4.2.3.5). Catalysed by chorismate synthase: aroC (ACBG85_14005).

[Pentose phosphate pathway, non-oxidative phase, fructose-6P => ribose-5P (module M00007, complete in this genome)]
(1) D-Fructose 6-phosphate + D-Glyceraldehyde 3-phosphate <=> D-Erythrose 4-phosphate + D-Xylulose 5-phosphate (R01067, EC 2.2.1.1). Catalysed by transketolase: tkt (ACBG85_14280).
(2) D-Erythrose 4-phosphate + D-Fructose 6-phosphate <=> Sedoheptulose 7-phosphate + D-Glyceraldehyde 3-phosphate. Sedoheptulose 7-phosphate + D-Glyceraldehyde 3-phosphate <=> D-Erythrose 4-phosphate + D-Fructose 6-phosphate (R08575, EC 2.2.1.2). Catalysed by transaldolase: tal (ACBG85_14275).
(3) Sedoheptulose 7-phosphate + D-Glyceraldehyde 3-phosphate <=> D-Ribose 5-phosphate + D-Xylulose 5-phosphate (R01641, EC 2.2.1.1). Catalysed by transketolase: tkt.
(4) D-Xylulose 5-phosphate <=> D-Ribulose 5-phosphate. Reaction R01529.
(5) D-Ribulose 5-phosphate <=> D-Ribose 5-phosphate. Reaction R01056.

[Valine/isoleucine biosynthesis, pyruvate => valine / 2-oxobutanoate => isoleucine (module M00019, partly present)]
(1) Pyruvate => (S)-2-Acetolactate. (S)-2-Acetolactate + CO2 <=> 2 Pyruvate (R00226, EC 2.2.1.6). Catalysed by acetolactate synthase I/III small subunit: ilvN.
(2) (S)-2-Acetolactate <=> 3-Hydroxy-3-methyl-2-oxobutanoic acid (R05071, EC 1.1.1.86). Catalysed by ketol-acid reductoisomerase: ilvC.
(3) 3-Hydroxy-3-methyl-2-oxobutanoic acid => (R)-2,3-Dihydroxy-3-methylbutanoate. (R)-2,3-Dihydroxy-3-methylbutanoate + NADP+ <=> 3-Hydroxy-3-methyl-2-oxobutanoic acid + NADPH + H+ (R04440, EC 1.1.1.86). Catalysed by ketol-acid reductoisomerase: ilvC.
  Alternative to steps 2-3: (S)-2-Acetolactate => (R)-2,3-Dihydroxy-3-methylbutanoate. (R)-2,3-Dihydroxy-3-methylbutanoate + NADP+ <=> (S)-2-Acetolactate + NADPH + H+ (R04439, EC 1.1.1.86). Catalysed by ketol-acid reductoisomerase: ilvC.
(4) (R)-2,3-Dihydroxy-3-methylbutanoate => 3-Methyl-2-oxobutanoic acid. (R)-2,3-Dihydroxy-3-methylbutanoate <=> 3-Methyl-2-oxobutanoic acid + H2O (R04441, EC 4.2.1.9). Catalysed by dihydroxy-acid dehydratase: ilvD.
(5) 3-Methyl-2-oxobutanoic acid <=> L-Valine. L-Valine + 2-Oxoglutarate <=> 3-Methyl-2-oxobutanoic acid + L-Glutamate (R01214, EC 2.6.1.42). Catalysed by branched-chain amino acid aminotransferase: ACBG85_16920.
(6) New starting compound: 2-Oxobutanoate => (S)-2-Aceto-2-hydroxybutanoate. Reaction R08648 (ilvN), as in step 2 of module M00570.
(7) (S)-2-Aceto-2-hydroxybutanoate => (R)-3-Hydroxy-3-methyl-2-oxopentanoate. Reaction R05069 (ilvC), as in step 3 of module M00570.
(8) (R)-3-Hydroxy-3-methyl-2-oxopentanoate => (R)-2,3-Dihydroxy-3-methylpentanoate. Reaction R05068 (ilvC), as in step 4 of module M00570.
(9) (R)-2,3-Dihydroxy-3-methylpentanoate => (S)-3-Methyl-2-oxopentanoic acid. Reaction R05070 (ilvD), as in step 5 of module M00570.
(10) (S)-3-Methyl-2-oxopentanoic acid <=> L-Isoleucine. Reaction R02199 (ACBG85_16920), as in step 6 of module M00570.

[Glycolysis, core module involving three-carbon compounds (module M00002, partly present)]
(1) Glycerone phosphate <=> D-Glyceraldehyde 3-phosphate. D-Glyceraldehyde 3-phosphate <=> Glycerone phosphate (R01015, EC 5.3.1.1). Catalysed by triosephosphate isomerase (TIM): tpiA (ACBG85_14205).
(2) D-Glyceraldehyde 3-phosphate <=> 3-Phospho-D-glyceroyl phosphate. D-Glyceraldehyde 3-phosphate + Orthophosphate + NAD+ <=> 3-Phospho-D-glyceroyl phosphate + NADH + H+ (R01061, EC 1.2.1.12). Catalysed by glyceraldehyde 3-phosphate dehydrogenase (phosphorylating): gap (ACBG85_14195), gap (ACBG85_22290).
(3) 3-Phospho-D-glyceroyl phosphate <=> 3-Phospho-D-glycerate. ATP + 3-Phospho-D-glycerate <=> ADP + 3-Phospho-D-glyceroyl phosphate (R01512, EC 2.7.2.3). Catalysed by phosphoglycerate kinase: pgk (ACBG85_14200).
(4) 3-Phospho-D-glycerate <=> 2-Phospho-D-glycerate. Reaction R01518.
(5) 2-Phospho-D-glycerate <=> Phosphoenolpyruvate. 2-Phospho-D-glycerate <=> Phosphoenolpyruvate + H2O (R00658, EC 4.2.1.11). Catalysed by enolase 1/2/3: eno (ACBG85_20390).
(6) Phosphoenolpyruvate => Pyruvate. ATP + Pyruvate <=> ADP + Phosphoenolpyruvate (R00200, EC 2.7.1.40). Catalysed by pyruvate kinase: pyk (ACBG85_15730).

[Serine biosynthesis, glycerate-3P => serine (module M00020, partly present)]
(1) 3-Phospho-D-glycerate <=> 3-Phosphonooxypyruvate. Reaction R01513.
(2) 3-Phosphonooxypyruvate <=> O-Phospho-L-serine. O-Phospho-L-serine + 2-Oxoglutarate <=> 3-Phosphonooxypyruvate + L-Glutamate (R04173, EC 2.6.1.52). Catalysed by phosphoserine aminotransferase: serC (ACBG85_21965).
(3) O-Phospho-L-serine => L-Serine. O-Phospho-L-serine + H2O <=> L-Serine + Orthophosphate (R00582, EC 3.1.3.3). Catalysed by phosphoserine phosphatase: serB (ACBG85_11405).

[Proline biosynthesis, glutamate => proline (module M00015, partly present)]
(1) L-Glutamate => L-Glutamyl 5-phosphate. ATP + L-Glutamate <=> ADP + L-Glutamyl 5-phosphate (R00239, EC 2.7.2.11). Catalysed by glutamate 5-kinase: proB (ACBG85_17880).
(2) L-Glutamyl 5-phosphate => L-Glutamate 5-semialdehyde. Reaction R03313.
(3) L-Glutamate 5-semialdehyde => (S)-1-Pyrroline-5-carboxylate. L-Glutamate 5-semialdehyde <=> (S)-1-Pyrroline-5-carboxylate + H2O (R03314). Non-enzymatic.
(4) (S)-1-Pyrroline-5-carboxylate => L-Proline. L-Proline + NADP+ <=> (S)-1-Pyrroline-5-carboxylate + NADPH + H+ (R01251, EC 1.5.1.2). Catalysed by pyrroline-5-carboxylate reductase: proC (ACBG85_08145).

[Arginine biosynthesis, ornithine => arginine (module M00844, partly present)]
(1) Carbamoyl phosphate + L-Ornithine => L-Citrulline. Carbamoyl phosphate + L-Ornithine <=> Orthophosphate + L-Citrulline (R01398, EC 2.1.3.3). Catalysed by ornithine carbamoyltransferase: argF (ACBG85_15460).
(2) L-Citrulline + L-Aspartate => N-(L-Arginino)succinate. Reaction R01954.
(3) N-(L-Arginino)succinate => L-Arginine + Fumarate. N-(L-Arginino)succinate <=> Fumarate + L-Arginine (R01086, EC 4.3.2.1). Catalysed by argininosuccinate lyase: argH (ACBG85_15445).

[Further reactions]
  (2S,4S)-4-Hydroxy-2,3,4,5-tetrahydrodipicolinate => 2,3,4,5-Tetrahydrodipicolinate. 2,3,4,5-Tetrahydrodipicolinate + NAD+ + H2O <=> (2S,4S)-4-Hydroxy-2,3,4,5-tetrahydrodipicolinate + NADH + H+ (R04198, EC 1.17.1.8). Catalysed by 4-hydroxy-tetrahydrodipicolinate reductase: dapB (ACBG85_12700).
  (2S,4S)-4-Hydroxy-2,3,4,5-tetrahydrodipicolinate => 2,3,4,5-Tetrahydrodipicolinate. 2,3,4,5-Tetrahydrodipicolinate + NADP+ + H2O <=> (2S,4S)-4-Hydroxy-2,3,4,5-tetrahydrodipicolinate + NADPH + H+ (R04199, EC 1.17.1.8). Catalysed by 4-hydroxy-tetrahydrodipicolinate reductase: dapB.
  LL-2,6-Diaminoheptanedioate <=> meso-2,6-Diaminoheptanedioate (R02735, EC 5.1.1.7). Catalysed by diaminopimelate epimerase: dapF (ACBG85_13075).
  2,3,4,5-Tetrahydrodipicolinate => N-Succinyl-2-L-amino-6-oxoheptanedioate. Succinyl-CoA + 2,3,4,5-Tetrahydrodipicolinate + H2O <=> CoA + N-Succinyl-2-L-amino-6-oxoheptanedioate (R04365, EC 2.3.1.117). Catalysed by 2,3,4,5-tetrahydropyridine-2,6-dicarboxylate N-succinyltransferase: dapD (ACBG85_19825).
  L-Homoserine => O-Phospho-L-homoserine. ATP + L-Homoserine <=> ADP + O-Phospho-L-homoserine (R01771, EC 2.7.1.39). Catalysed by homoserine kinase: thrB (ACBG85_18580).
  L-Homocysteine => L-Methionine. 5-Methyltetrahydrofolate + L-Homocysteine <=> Tetrahydrofolate + L-Methionine (R00946, EC 2.1.1.13). Catalysed by 5-methyltetrahydrofolate--homocysteine methyltransferase: metH (ACBG85_14990).
  L-Homocysteine => L-Methionine. 5-Methyltetrahydropteroyltri-L-glutamate + L-Homocysteine <=> Tetrahydropteroyltri-L-glutamate + L-Methionine (R04405, EC 2.1.1.14). Catalysed by 5-methyltetrahydropteroyltriglutamate--homocysteine methyltransferase: metE (ACBG85_07865), metE (ACBG85_22465).
  N-Acetyl-L-glutamate => N-Acetyl-L-glutamate 5-phosphate. ATP + N-Acetyl-L-glutamate <=> ADP + N-Acetyl-L-glutamate 5-phosphate (R02649, EC 2.7.2.8). Catalysed by acetylglutamate kinase: argB (ACBG85_15470).
  N-Acetyl-L-glutamate 5-phosphate => N-Acetyl-L-glutamate 5-semialdehyde. N-Acetyl-L-glutamate 5-semialdehyde + Orthophosphate + NADP+ <=> N-Acetyl-L-glutamate 5-phosphate + NADPH + H+ (R03443, EC 1.2.1.38). Catalysed by N-acetyl-gamma-glutamyl-phosphate reductase: argC (ACBG85_15480).
  L-Methionine => S-Adenosyl-L-methionine. Orthophosphate + Diphosphate + S-Adenosyl-L-methionine <=> ATP + L-Methionine + H2O (R00177, EC 2.5.1.6). Catalysed by S-adenosylmethionine synthetase: metK (ACBG85_14105).
  Chorismate => Anthranilate. Chorismate + Ammonia <=> Anthranilate + Pyruvate + H2O (R00985, EC 4.1.3.27). Catalysed by anthranilate synthase component I: ACBG85_15780.
  Chorismate => Anthranilate. Chorismate + L-Glutamine <=> Anthranilate + Pyruvate + L-Glutamate (R00986, EC 4.1.3.27). Catalysed by anthranilate synthase component I: ACBG85_15780.
  Indoleglycerol phosphate => L-Tryptophan. L-Serine + Indoleglycerol phosphate <=> L-Tryptophan + D-Glyceraldehyde 3-phosphate + H2O (R02722, EC 4.2.1.20). Catalysed by tryptophan synthase alpha chain: trpA (ACBG85_15760); tryptophan synthase beta chain: ACBG85_04305.
  O-Phospho-L-homoserine => L-Threonine. O-Phospho-L-homoserine + H2O <=> L-Threonine + Orthophosphate (R01466, EC 4.2.3.1). Catalysed by threonine synthase: thrC (ACBG85_18585).
  D-Fructose 1,6-bisphosphate <=> D-Glyceraldehyde 3-phosphate. D-Fructose 1,6-bisphosphate <=> Glycerone phosphate + D-Glyceraldehyde 3-phosphate (R01068, EC 4.1.2.13). Catalysed by fructose-bisphosphate aldolase, class II: fbaA (ACBG85_07040).
  (R)-2-Methylmalate => 2-Methylmaleate. (R)-2-Methylmalate <=> 2-Methylmaleate + H2O (R03896, EC 4.2.1.35). Catalysed by 3-isopropylmalate/(R)-2-methylmalate dehydratase large subunit: leuC (ACBG85_11665); 3-isopropylmalate/(R)-2-methylmalate dehydratase small subunit: leuD (ACBG85_11670).
  2-Methylmaleate => D-erythro-3-Methylmalate. 2-Methylmaleate + H2O <=> D-erythro-3-Methylmalate (R03898, EC 4.2.1.35). Catalysed by 3-isopropylmalate/(R)-2-methylmalate dehydratase large subunit: leuC; 3-isopropylmalate/(R)-2-methylmalate dehydratase small subunit: leuD.
  Prephenate => Phenylpyruvate. Prephenate <=> Phenylpyruvate + H2O + CO2 (R01373, EC 4.2.1.51). Catalysed by prephenate dehydratase: pheA (ACBG85_01065).
  L-Arogenate => L-Phenylalanine. L-Arogenate <=> L-Phenylalanine + H2O + CO2 (R00691, EC 4.2.1.51). Catalysed by prephenate dehydratase: pheA.
  L-Serine => O-Acetyl-L-serine. L-Serine + Acetyl-CoA <=> O-Acetyl-L-serine + CoA (R00586, EC 2.3.1.30). Catalysed by serine O-acetyltransferase: epsC (ACBG85_05390).
  5-Phospho-alpha-D-ribose 1-diphosphate => 1-(5-Phospho-D-ribosyl)-ATP. 1-(5-Phospho-D-ribosyl)-ATP + Diphosphate <=> ATP + 5-Phospho-alpha-D-ribose 1-diphosphate (R01071, EC 2.4.2.17). Catalysed by ATP phosphoribosyltransferase: hisG (ACBG85_14965).
  Phosphoribosyl-AMP => 5-(5-Phospho-D-ribosylaminoformimino)-1-(5-phosphoribosyl)-imidazole-4-carboxamide. Phosphoribosyl-AMP + H2O <=> 5-(5-Phospho-D-ribosylaminoformimino)-1-(5-phosphoribosyl)-imidazole-4-carboxamide (R04037, EC 3.5.4.19). Catalysed by phosphoribosyl-AMP cyclohydrolase: hisI (ACBG85_16010).
  N-(5'-Phospho-D-1'-ribulosylformimino)-5-amino-1-(5''-phospho-D-ribosyl)-4-imidazolecarboxamide => D-erythro-1-(Imidazol-4-yl)glycerol 3-phosphate. N-(5'-Phospho-D-1'-ribulosylformimino)-5-amino-1-(5''-phospho-D-ribosyl)-4-imidazolecarboxamide + L-Glutamine <=> D-erythro-1-(Imidazol-4-yl)glycerol 3-phosphate + 1-(5'-Phosphoribosyl)-5-amino-4-imidazolecarboxamide + L-Glutamate (R04558, EC 4.3.2.10). Catalysed by imidazole glycerol-phosphate synthase subunit HisF: hisF (ACBG85_16030); imidazole glycerol-phosphate synthase subunit HisH: hisH (ACBG85_16050).
  L-Histidinol phosphate => L-Histidinol. L-Histidinol phosphate + H2O <=> L-Histidinol + Orthophosphate (R03013, EC 3.1.3.15). Catalysed by histidinol-phosphatase: hisN (ACBG85_11130).
  L-Aspartate 4-semialdehyde => L-2,4-Diaminobutanoate. L-Glutamate + L-Aspartate 4-semialdehyde <=> 2-Oxoglutarate + L-2,4-Diaminobutanoate (R06977, EC 2.6.1.76). Catalysed by diaminobutyrate-2-oxoglutarate transaminase: ectB (ACBG85_17855).
  Pyruvate => Oxaloacetate. ATP + Pyruvate + HCO3- <=> ADP + Orthophosphate + Oxaloacetate (R00344, EC 6.4.1.1). Catalysed by pyruvate carboxylase: ACBG85_11750.
  3-Methyl-2-oxobutanoic acid => alpha-Isopropylmalate. alpha-Isopropylmalate + CoA <=> Acetyl-CoA + 3-Methyl-2-oxobutanoic acid + H2O (R01213, EC 2.3.3.13). Catalysed by 2-isopropylmalate synthase: ACBG85_05290.
  alpha-Isopropylmalate => (2R,3S)-3-Isopropylmalate. (2R,3S)-3-Isopropylmalate <=> alpha-Isopropylmalate (R10170, EC 4.2.1.33). Catalysed by 3-isopropylmalate/(R)-2-methylmalate dehydratase large subunit: leuC; 3-isopropylmalate/(R)-2-methylmalate dehydratase small subunit: leuD.
  L-Aspartate => L-Asparagine. ATP + L-Aspartate + L-Glutamine + H2O <=> AMP + Diphosphate + L-Asparagine + L-Glutamate (R00578, EC 6.3.5.4). Catalysed by asparagine synthase (glutamine-hydrolysing): asnB (ACBG85_16870).
  Glycine <=> L-Serine. 5,10-Methylenetetrahydrofolate + Glycine + H2O <=> Tetrahydrofolate + L-Serine (R00945, EC 2.1.2.1). Catalysed by glycine hydroxymethyltransferase: glyA (ACBG85_18550), glyA (ACBG85_20225).
  (S)-1-Pyrroline-5-carboxylate => L-Proline. L-Proline + NAD+ <=> (S)-1-Pyrroline-5-carboxylate + NADH + H+ (R01248, EC 1.5.1.2). Catalysed by pyrroline-5-carboxylate reductase: proC.
  L-Histidinol => L-Histidine. L-Histidinol + 2 NAD+ + H2O <=> L-Histidine + 2 NADH + 2 H+ (R01158, EC 1.1.1.23). Catalysed by histidinol dehydrogenase: hisD (ACBG85_16075).
  L-Leucine <=> 4-Methyl-2-oxopentanoate. L-Leucine + 2-Oxoglutarate <=> 4-Methyl-2-oxopentanoate + L-Glutamate (R01090, EC 2.6.1.42). Catalysed by branched-chain amino acid aminotransferase: ACBG85_16920.

[Modules complete in this genome]
  Cysteine biosynthesis, serine => cysteine (M00021)
  Shikimate pathway, phosphoenolpyruvate + erythrose-4P => chorismate (M00022)
  Histidine biosynthesis, PRPP => histidine (M00026)
  Ectoine biosynthesis, aspartate => ectoine (M00033)
  Pentose phosphate pathway, non-oxidative phase, fructose-6P => ribose-5P (M00007)
  Lysine biosynthesis, succinyl-DAP pathway, aspartate => lysine (M00016)
  Isoleucine biosynthesis, threonine => 2-oxobutanoate => isoleucine (M00570)
  Leucine biosynthesis, 2-oxoisovalerate => 2-oxoisocaproate (M00432)
